Degradation of aromatic compounds - Methanobrevibacter sp. AbM4
KEGG pathway meb01220
Organism: Methanobrevibacter sp. AbM4 (Prokaryotes > Archaea > Methanobacteriota > Methanobrevibacter)
Derived from the reference map by orthology, which does not show that the pathway is active here.
Class: Pathway map

Reactions
  2-Hydroxymuconate <=> gamma-Oxalocrotonate (R03966, EC 5.3.2.6). Catalysed by 4-oxalocrotonate tautomerase: dmpI (Abm4_0205).
  2-Hydroxy-5-methyl-cis,cis-muconate <=> 2-Oxo-5-methyl-cis-muconate (R05389, EC 5.3.2.6). Catalysed by 4-oxalocrotonate tautomerase: dmpI.
  2-Carboxy-2,5-dihydro-5-oxofuran-2-acetate => 2-Oxo-2,3-dihydrofuran-5-acetate. 2-Carboxy-2,5-dihydro-5-oxofuran-2-acetate <=> 2-Oxo-2,3-dihydrofuran-5-acetate + CO2 (R03470, EC 4.1.1.44). Catalysed by 4-carboxymuconolactone decarboxylase: Abm4_1462.
  Phenol => 4-Hydroxybenzoate. 4-Hydroxybenzoate <=> Phenol + CO2 (R01238, EC 4.1.1.61). Catalysed by flavin prenyltransferase: ubiX (Abm4_0766).
